# De Novo Triacylglycerol Biosynthesis TG(20:0/i-21:0/21:0) (SMP0034340, PW035242)

Organism: Homo sapiens
Category: Metabolic

## Summary
A triglyceride (TG, triacylglycerol, TAG, or triacylglyceride) is an ester derived from glycerol and three fatty acids. Triglycerides are the main constituents of body fat in humans and other animals, as well as vegetable fat. They are also present in the blood to enable the bidirectional transference of adipose fat and blood glucose from the liver, and are a major component of human skin oils. (Wikipedia) De novo biosynthesis of triglycerides is also known as the phosphatidic acid pathway, and it is mainly associated with the liver and adipose tissue. All membrane-localized enzymes are coloured dark green in the image. First, dihydroxyacetone phosphate (or glycerone phosphate) from glycolysis is used by the cytosolic enzyme glycerol-3-phosphate dehydrogenase [NAD(+)] to synthesize sn-glycerol 3-phosphate. Second, the mitochondrial outer membrane enzyme glycerol-3-phosphate acyltransferase esterifies an acyl-group to the sn-1 position of sn-glycerol 3-phosphate to form 1-acyl-sn-glycerol 3-phosphate (lysophosphatidic acid or LPA). The next three steps are localized to the endoplasmic reticulum membrane. The enzyme 1-acyl-sn-glycerol-3-phosphate acyltransferase converts LPA into phosphatidic acid (1,2-diacyl-sn-glycerol 3-phosphate) by esterifying an acyl-group to the sn-2 position of the glycerol backbone. Next, magnesium-dependent phosphatidate phosphatase catalyzes the conversion of phosphatidic acid into diacylglycerol. Last, the enzyme diacylglycerol O-acyltransferase synthesizes triacylglycerol from diacylglycerol and a fatty acyl-CoA.

## Reactions and transport
1. NADH + Dihydroxyacetone phosphate + Hydrogen Ion => NAD + Glycerol 3-phosphate; catalysed by Glycerol-3-phosphate dehydrogenase [NAD(+)], cytoplasmic (GPD1)
2. Eicosanoyl-CoA + Glycerol 3-phosphate => Coenzyme A + LPA(20:0/0:0); catalysed by Glycerol-3-phosphate acyltransferase 1, mitochondrial (GPAM)
3. LPA(20:0/0:0) + Isoheneicosanoyl-CoA => Coenzyme A + PA(20:0/i-21:0); catalysed by 1-acyl-sn-glycerol-3-phosphate acyltransferase alpha (AGPAT1)
4. Water + PA(20:0/i-21:0) => DG(20:0/i-21:0/0:0) + Phosphate; catalysed by Phosphatidate phosphatase LPIN1 (LPIN1)
5. Heneicosanoyl-CoA + DG(20:0/i-21:0/0:0) => Coenzyme A + TG(20:0/i-21:0/21:0); catalysed by Diacylglycerol O-acyltransferase 1 (DGAT1)

## Linked pathways
Glycolysis via Dihydroxyacetone phosphate

## Proteins
Glycerol-3-phosphate acyltransferase 1, mitochondrial (GPAM, Q9HCL2); Glycerol-3-phosphate dehydrogenase [NAD(+)], cytoplasmic (GPD1, P21695); 1-acyl-sn-glycerol-3-phosphate acyltransferase alpha (AGPAT1, Q99943); Diacylglycerol O-acyltransferase 1 (DGAT1, O75907); Phosphatidate phosphatase LPIN1 (LPIN1, Q14693)

## Metabolites
Coenzyme A; DG(20:0/i-21:0/0:0); Dihydroxyacetone phosphate; Eicosanoyl-CoA; Glycerol 3-phosphate; Heneicosanoyl-CoA; Hydrogen Ion; Isoheneicosanoyl-CoA; LPA(20:0/0:0); NAD; NADH; PA(20:0/i-21:0); Phosphate; TG(20:0/i-21:0/21:0); Water

## References
PMID 18238778, PMID 21873652, PMID 16214399, PMID 8944226, PMID 24549054, PMID 7772607, PMID 14702039, PMID 17974005